One subsystem of GCF_964063355.1_Latilactobacillus_curvatus_CIRM-BIA2781_protein_gapfilled_noO2_appliedMedium (Shinzen31/content), a genome-scale metabolic model of an organism or community that the file does not name: 5 reactions and 11 genes.
The model file names no subsystems; reactions are grouped by the subsystem or pathway that their identifiers have in BiGG, VMH, KEGG or MetaCyc, so a group may be only a fragment of its pathway.

reaction | equation | compartment | EC | gene rule | PMID
Propane-1,2-diol hydro-lyase | 1,2-Propanediol → Propanal + H2O | cytosol | 4.2.1.28 | WP_076787120.1 or WP_277847470.1 or WP_039098525.1 | -
Propane-1,3-diol:NAD+ 1-oxidoreductase | NADH + H+ + Propanal ⇌ Optal + NAD | cytosol | 1.1.1.1, 1.1.1.202 | WP_223316166.1 or WP_367370168.1 or WP_260153872.1 or WP_039098514.1 | -
propanoyl-CoA:formate C-propanoyltransferase | CoA + 2-Oxobutyrate ⇌ Formate + Propionyl-CoA | cytosol | 2.3.1.-, 2.3.1.54 | WP_251931938.1 | -
propanoyl-CoA:phosphate propanoyltransferase | Phosphate + Propionyl-CoA ⇌ Propionyl phosphate + CoA | cytosol | 2.3.1.-, 2.3.1.222, 2.3.1.8 | WP_056965866.1 or WP_039098520.1 | -
glycerone-phosphate phosphate-lyase (methylglyoxal-forming) | Glycerone-phosphate → 2-Oxopropanal + Phosphate | cytosol | 4.2.3.3 | WP_004269993.1 | -

Genes: WP_076787120.1, WP_277847470.1, WP_039098525.1, WP_056965866.1, WP_039098520.1, WP_251931938.1, WP_004269993.1, WP_223316166.1, WP_367370168.1, WP_260153872.1, WP_039098514.1

Subsystem: Propanoate metabolism